A KEGG organism pathway
Organism: Bacillus cereus AH820 (Prokaryotes > Bacteria > Bacilli > Bacillus)
Derived from the reference map by orthology, which does not show that the pathway is active here.

Reaction sequence 1 (genes listed for only part of it):
(1) CO2 + D-Ribulose 1,5-bisphosphate => 3-Phospho-D-glycerate. Reaction R00024. No gene is listed for this step.
(2) 3-Phospho-D-glycerate => 3-Phospho-D-glyceroyl phosphate. ATP + 3-Phospho-D-glycerate <=> ADP + 3-Phospho-D-glyceroyl phosphate (R01512, EC 2.7.2.3). Catalysed by phosphoglycerate kinase: pgk (BCAH820_5223).
(3) 3-Phospho-D-glyceroyl phosphate => D-Glyceraldehyde 3-phosphate. D-Glyceraldehyde 3-phosphate + Orthophosphate + NAD+ <=> 3-Phospho-D-glyceroyl phosphate + NADH + H+ (R01061, EC 1.2.1.12, 1.2.1.59). Catalysed by glyceraldehyde 3-phosphate dehydrogenase (phosphorylating): gap2 (BCAH820_5224); glyceraldehyde-3-phosphate dehydrogenase (NAD(P)+) (phosphorylating): gap1 (BCAH820_4698). Alternatively: D-Glyceraldehyde 3-phosphate + Orthophosphate + NADP+ <=> 3-Phospho-D-glyceroyl phosphate + NADPH + H+ (R01063, EC 1.2.1.59). Catalysed by glyceraldehyde-3-phosphate dehydrogenase (NAD(P)+) (phosphorylating): gap1.
(4) D-Glyceraldehyde 3-phosphate <=> Glycerone phosphate (R01015, EC 5.3.1.1). Catalysed by triosephosphate isomerase (TIM): tpi (BCAH820_5222).
(5) D-Glyceraldehyde 3-phosphate + Glycerone phosphate => D-Fructose 1,6-bisphosphate. D-Fructose 1,6-bisphosphate <=> Glycerone phosphate + D-Glyceraldehyde 3-phosphate (R01068, EC 4.1.2.13). Catalysed by fructose-bisphosphate aldolase, class II: fba1 (BCAH820_2532), fba2 (BCAH820_5428).
(6) D-Fructose 1,6-bisphosphate => D-Fructose 6-phosphate. D-Fructose 1,6-bisphosphate + H2O <=> D-Fructose 6-phosphate + Orthophosphate (R00762, EC 3.1.3.11). Catalysed by fructose-1,6-bisphosphatase II: fbp1 (BCAH820_5066), glpX (BCAH820_5426).
(7) D-Fructose 6-phosphate + D-Glyceraldehyde 3-phosphate <=> D-Erythrose 4-phosphate + D-Xylulose 5-phosphate (R01067, EC 2.2.1.1). Catalysed by transketolase: tkt1 (BCAH820_3401), tkt2 (BCAH820_3699).
(8) D-Erythrose 4-phosphate + Glycerone phosphate => Sedoheptulose 1,7-bisphosphate. Sedoheptulose 1,7-bisphosphate <=> Glycerone phosphate + D-Erythrose 4-phosphate (R01829, EC 4.1.2.13). Catalysed by fructose-bisphosphate aldolase, class II: fba1, fba2.
(9) From the product of step 7: D-Erythrose 4-phosphate + D-Fructose 6-phosphate => Sedoheptulose 7-phosphate + D-Glyceraldehyde 3-phosphate. Sedoheptulose 7-phosphate + D-Glyceraldehyde 3-phosphate <=> D-Erythrose 4-phosphate + D-Fructose 6-phosphate (R08575, EC 2.2.1.2). Catalysed by transaldolase: BCAH820_0727, BCAH820_3399.
(10) From the product of step 8: Sedoheptulose 1,7-bisphosphate => Sedoheptulose 7-phosphate. Reaction R01845. No gene is listed for this step.
(11) Sedoheptulose 7-phosphate + D-Glyceraldehyde 3-phosphate <=> D-Ribose 5-phosphate + D-Xylulose 5-phosphate (R01641, EC 2.2.1.1). Catalysed by transketolase: tkt1, tkt2.
(12) D-Ribose 5-phosphate <=> D-Ribulose 5-phosphate (R01056, EC 5.3.1.6). Catalysed by ribose 5-phosphate isomerase A: rpiA (BCAH820_2798); ribose 5-phosphate isomerase B: BCAH820_5409.
(13) From the product of step 11: D-Xylulose 5-phosphate => D-Ribulose 5-phosphate. D-Ribulose 5-phosphate <=> D-Xylulose 5-phosphate (R01529, EC 5.1.3.1). Catalysed by ribulose-phosphate 3-epimerase: rpe (BCAH820_3874).
(14) D-Ribulose 5-phosphate => D-Ribulose 1,5-bisphosphate. Reaction R01523. No gene is listed for this step.

Further reactions:
  Oxaloacetate => (S)-Malate. (S)-Malate + NAD+ <=> Oxaloacetate + NADH + H+ (R00342, EC 1.1.1.37). Catalysed by malate dehydrogenase: mdh (BCAH820_4707).
  Oxaloacetate => Phosphoenolpyruvate. ATP + Oxaloacetate <=> ADP + Phosphoenolpyruvate + CO2 (R00341, EC 4.1.1.49). Catalysed by phosphoenolpyruvate carboxykinase (ATP): pckA (BCAH820_4887).

This pathway is Carbon fixation in photosynthetic organisms - Bacillus cereus AH820.
KEGG pathway bcu00710
Class: Metabolism > Energy metabolism
